Lipoic acid metabolism - Caulobacter vibrioides CB15
KEGG pathway ccr00785
Organism: Caulobacter vibrioides CB15 (Prokaryotes > Bacteria > Alphaproteobacteria > Caulobacter)
Derived from the reference map by orthology, which does not show that the pathway is active here.
Class: Metabolism > Metabolism of cofactors and vitamins

Pyruvate oxidation, pyruvate => acetyl-CoA (module M00307, complete in this genome):
(1) Pyruvate + Thiamin diphosphate => 2-(alpha-Hydroxyethyl)thiamine diphosphate. Pyruvate + Thiamin diphosphate <=> 2-(alpha-Hydroxyethyl)thiamine diphosphate + CO2 (R00014, EC 1.2.4.1). Catalysed by pyruvate dehydrogenase E1 component subunit alpha: CC_1726; pyruvate dehydrogenase E1 component subunit beta: CC_1727; pyruvate dehydrogenase E1 component: CC_1205.
(2) 2-(alpha-Hydroxyethyl)thiamine diphosphate + Enzyme N6-(lipoyl)lysine <=> [Dihydrolipoyllysine-residue acetyltransferase] S-acetyldihydrolipoyllysine + Thiamin diphosphate (R03270, EC 1.2.4.1). Catalysed by pyruvate dehydrogenase E1 component subunit alpha: CC_1726; pyruvate dehydrogenase E1 component subunit beta: CC_1727; pyruvate dehydrogenase E1 component: CC_1205.
(3) [Dihydrolipoyllysine-residue acetyltransferase] S-acetyldihydrolipoyllysine => Acetyl-CoA + Enzyme N6-(dihydrolipoyl)lysine. Acetyl-CoA + Enzyme N6-(dihydrolipoyl)lysine <=> CoA + [Dihydrolipoyllysine-residue acetyltransferase] S-acetyldihydrolipoyllysine (R02569, EC 2.3.1.12). Catalysed by pyruvate dehydrogenase E2 component (dihydrolipoyllysine-residue acetyltransferase): CC_1729.
Alternative to steps 1-3: Pyruvate => Acetyl-CoA. Pyruvate + CoA + NAD+ <=> Acetyl-CoA + CO2 + NADH + H+ (R00209, EC 1.2.1.104). Catalysed by pyruvate dehydrogenase E1 component subunit alpha: CC_1726; pyruvate dehydrogenase E1 component subunit beta: CC_1727; pyruvate dehydrogenase E1 component: CC_1205; dihydrolipoyl dehydrogenase: CC_1731, CC_0342; pyruvate dehydrogenase E2 component (dihydrolipoyllysine-residue acetyltransferase): CC_1729.
(4) Enzyme N6-(dihydrolipoyl)lysine <=> Enzyme N6-(lipoyl)lysine. Enzyme N6-(dihydrolipoyl)lysine + NAD+ <=> Enzyme N6-(lipoyl)lysine + NADH + H+ (R07618, EC 1.8.1.4). Catalysed by dihydrolipoyl dehydrogenase: CC_1731, CC_0342.

Lipoic acid biosynthesis, plants and bacteria, octanoyl-ACP => dihydrolipoyl-E2/H (module M00881, complete in this genome):
(1) Octanoyl-[acp] => [Lipoyl-carrier protein E2]-N6-octanoyl-L-lysine. Octanoyl-[acp] + Lipoyl-carrier protein E2 <=> [Lipoyl-carrier protein E2]-N6-octanoyl-L-lysine + Acyl-carrier protein (R12427, EC 2.3.1.181). Catalysed by lipoyl(octanoyl) transferase: CC_2176.
(2) [Lipoyl-carrier protein E2]-N6-octanoyl-L-lysine => Enzyme N6-(dihydrolipoyl)lysine. [Lipoyl-carrier protein E2]-N6-octanoyl-L-lysine + [Fe-S] cluster scaffold protein carrying a [4Fe-4S]2+ cluster + 2 S-Adenosyl-L-methionine + 2 Reduced [2Fe-2S] ferredoxin + 8 H+ <=> Enzyme N6-(dihydrolipoyl)lysine + [Fe-S] cluster scaffold protein + 2 Hydrogen sulfide + 4 Fe2+ + 2 L-Methionine + 2 5'-Deoxyadenosine + 2 Oxidized [2Fe-2S] ferredoxin (R12423, EC 2.8.1.8). Catalysed by lipoyl synthase: CC_1735.
(3) From the substrate of step 1: Octanoyl-[acp] => [Glycine cleavage system H]-N6-octanoyl-L-lysine. Octanoyl-[acp] + Glycine cleavage system H <=> [Glycine cleavage system H]-N6-octanoyl-L-lysine + Acyl-carrier protein (R12428, EC 2.3.1.181). Catalysed by lipoyl(octanoyl) transferase: CC_2176.
(4) [Glycine cleavage system H]-N6-octanoyl-L-lysine => Dihydrolipoylprotein. [Glycine cleavage system H]-N6-octanoyl-L-lysine + [Fe-S] cluster scaffold protein carrying a [4Fe-4S]2+ cluster + 2 S-Adenosyl-L-methionine + 2 Reduced [2Fe-2S] ferredoxin + 8 H+ <=> Dihydrolipoylprotein + [Fe-S] cluster scaffold protein + 2 Hydrogen sulfide + 4 Fe2+ + 2 L-Methionine + 2 5'-Deoxyadenosine + 2 Oxidized [2Fe-2S] ferredoxin (R12424, EC 2.8.1.8). Catalysed by lipoyl synthase: CC_1735.

Glycine cleavage system (module M00621, complete in this genome):
(1) Glycine + Lipoylprotein <=> [Protein]-S8-aminomethyldihydrolipoyllysine + CO2 (R03425, EC 1.4.4.2). Catalysed by glycine cleavage system P protein (glycine dehydrogenase) subunit 1: CC_3353; glycine cleavage system P protein (glycine dehydrogenase) subunit 2: CC_3352.
(2) [Protein]-S8-aminomethyldihydrolipoyllysine + Tetrahydrofolate <=> Dihydrolipoylprotein + 5,10-Methylenetetrahydrofolate + Ammonia (R04125, EC 2.1.2.10). Catalysed by glycine cleavage system T protein (aminomethyltransferase): CC_3355.
(3) Dihydrolipoylprotein <=> Lipoylprotein. Dihydrolipoylprotein + NAD+ <=> Lipoylprotein + NADH + H+ (R03815, EC 1.8.1.4). Catalysed by dihydrolipoyl dehydrogenase: CC_1731, CC_0342.
(4) From the substrate of step 2: Glycine + Tetrahydrofolate => Ammonia + 5,10-Methylenetetrahydrofolate. Glycine + Tetrahydrofolate + NAD+ <=> 5,10-Methylenetetrahydrofolate + Ammonia + CO2 + NADH + H+ (R01221, EC 1.4.1.27). Catalysed by glycine cleavage system P protein (glycine dehydrogenase) subunit 1: CC_3353; glycine cleavage system P protein (glycine dehydrogenase) subunit 2: CC_3352; dihydrolipoyl dehydrogenase: CC_1731, CC_0342; glycine cleavage system T protein (aminomethyltransferase): CC_3355; glycine cleavage system H protein: CC_3354.

Further reactions:
2-Oxoglutarate + Thiamin diphosphate => 3-Carboxy-1-hydroxypropyl-ThPP. 2-Oxoglutarate + Thiamin diphosphate <=> 3-Carboxy-1-hydroxypropyl-ThPP + CO2 (R00621, EC 1.2.4.2). Catalysed by 2-oxoglutarate dehydrogenase E1 component: CC_0339.
3-Carboxy-1-hydroxypropyl-ThPP + Enzyme N6-(lipoyl)lysine <=> [Dihydrolipoyllysine-residue succinyltransferase] S-succinyldihydrolipoyllysine + Thiamin diphosphate (R03316, EC 1.2.4.2). Catalysed by 2-oxoglutarate dehydrogenase E1 component: CC_0339.
[Dihydrolipoyllysine-residue succinyltransferase] S-glutaryldihydrolipoyllysine => Enzyme N6-(dihydrolipoyl)lysine + Glutaryl-CoA. Glutaryl-CoA + Enzyme N6-(dihydrolipoyl)lysine <=> CoA + [Dihydrolipoyllysine-residue succinyltransferase] S-glutaryldihydrolipoyllysine (R02571, EC 2.3.1.61). Catalysed by 2-oxoglutarate dehydrogenase E2 component (dihydrolipoamide succinyltransferase): CC_0340.
[Dihydrolipoyllysine-residue succinyltransferase] S-succinyldihydrolipoyllysine => Succinyl-CoA + Enzyme N6-(dihydrolipoyl)lysine. Succinyl-CoA + Enzyme N6-(dihydrolipoyl)lysine <=> CoA + [Dihydrolipoyllysine-residue succinyltransferase] S-succinyldihydrolipoyllysine (R02570, EC 2.3.1.61). Catalysed by 2-oxoglutarate dehydrogenase E2 component (dihydrolipoamide succinyltransferase): CC_0340.

Modules complete in this genome:
Glycine cleavage system (M00621)
Pyruvate oxidation, pyruvate => acetyl-CoA (M00307)
Lipoic acid biosynthesis, plants and bacteria, octanoyl-ACP => dihydrolipoyl-E2/H (M00881)
